Transport of unknown mechanism in an organism or community that the file does not name
Subsystem of SRR9205656.asm1 (Gibbons-Lab/2021_microbiome_course_data), a genome-scale metabolic model of an organism or community that the file does not name. It holds 7 reactions and 1 gene.
The model file names no subsystems; reactions are grouped by the subsystem or pathway that their identifiers have in BiGG, VMH, KEGG or MetaCyc, so a group may be only a fragment of its pathway.

reaction | equation | compartment | EC | gene rule | PMID
ADtr: Acetamide transport, extracellular | Acetamide [extracellular space] -> Acetamide [cytosol] | several | - | - | -
AM2Et | 2-Aminoethylphosphonate [extracellular space] -> 2-Aminoethylphosphonate [cytosol] | several | - | - | -
BTNTe: Release of biotin across the basolatral membrane | Biotin [cytosol] <-> Biotin [extracellular space] | several | - | - | -
DH23t | 2,3-Dihydroxybenzoate [cytosol] + H+ [cytosol] -> 2,3-dihydroxybenzoate [extracellular space] | several | - | - | -
HAMt | Hydroxylamine [extracellular space] -> Hydroxylamine [cytosol] | several | - | - | -
IBTOLt | Isobutanol [cytosol] -> Isobutanol [extracellular space] | several | - | - | -
PIt: Inorganic phosphate exchange, diffusion | Phosphate [cytosol] -> Phosphate [extracellular space] | several | - | k141_17_34 | -